Transport, periplasmatic in Escherichia coli KTE207 (part 4 of 6)
Subsystem of AGORA2 Escherichia coli KTE207, a genome-scale metabolic model of Escherichia coli KTE207, version 2.01. It holds 1142 reactions.

- Glycerol 3-phosphate [extracellular space] ⇌ Glycerol 3-phosphate [periplasm]. Glycerol 3-phosphate diffusion extracellular to periplasm, no gene assigned.
- ATP [cytosol] + Glycerol 3-phosphate [periplasm] + H2O [cytosol] → ADP [cytosol] + Glycerol 3-phosphate [cytosol] + H+ [cytosol] + phosphate [cytosol]. sn-Glycerol 3-phosphate transport via ABC system, periplasmatic (EC 3.6.3.20), no gene assigned.
- Glycerol 3-phosphate [periplasm] + H+ [periplasm] → Glycerol 3-phosphate [cytosol] + H+ [cytosol]. glycerol-3-phosphate transport in via proton symport irreversible, periplasmatic, no gene assigned.
- glycolate [extracellular space] ⇌ glycolate [periplasm]. glycolate diffusion extracellular to periplasm, no gene assigned.
- glycolate [periplasm] + H+ [periplasm] ⇌ glycolate [cytosol] + H+ [cytosol]. glycolate transport via proton symport, reversible, periplasmatic, no gene assigned.
- Gly-Cys [extracellular space] ⇌ Gly-Cys [periplasm]. Gly-Cys diffusion extracellular to periplasm, no gene assigned.
- ATP [cytosol] + Gly-Cys [periplasm] + H2O [cytosol] → ADP [cytosol] + Gly-Cys [cytosol] + H+ [cytosol] + phosphate [cytosol]. Gly-Cys ABC transporter, periplasmatic, no gene assigned.
- Glycerol [extracellular space] ⇌ Glycerol [periplasm]. Glycerol diffusion extracellular to periplasm, no gene assigned.
- Glycerol [cytosol] ⇌ Glycerol [periplasm]. Glycerol Transport via Channel, periplasmatic, no gene assigned.
- Glycyl-L-glutamine [extracellular space] ⇌ Glycyl-L-glutamine [periplasm]. Glycyl-L-glutamine diffusion extracellular to periplasm, no gene assigned.
- ATP [cytosol] + Glycyl-L-glutamine [periplasm] + H2O [cytosol] → ADP [cytosol] + Glycyl-L-glutamine [cytosol] + H+ [cytosol] + phosphate [cytosol]. Glycyl-L-glutamine transport via ABC system, periplasmatic, no gene assigned.
- Glycyl-L-glutamate [extracellular space] ⇌ Glycyl-L-glutamate [periplasm]. Glycyl-L-glutamate diffusion extracellular to periplasm, no gene assigned.
- ATP [cytosol] + Glycyl-L-glutamate [periplasm] + H2O [cytosol] → ADP [cytosol] + Glycyl-L-glutamate [cytosol] + H+ [cytosol] + phosphate [cytosol]. Glycyl-L-glutamate transport via ABC system, periplasmatic, no gene assigned.
- Glycylleucine [extracellular space] ⇌ Glycylleucine [periplasm]. Glycylleucine diffusion extracellular to periplasm, no gene assigned.
- Glycylleucine [periplasm] + H+ [periplasm] → Glycylleucine [cytosol] + H+ [cytosol]. Transport of Glycylleucine by the Apical Pept1 Amino Acid Transporters, periplasmatic, no gene assigned.
- Glycyl-L-methionine [extracellular space] ⇌ Glycyl-L-methionine [periplasm]. Glycyl-L-methionine diffusion extracellular to periplasm, no gene assigned.
- ATP [cytosol] + Glycyl-L-methionine [periplasm] + H2O [cytosol] → ADP [cytosol] + Glycyl-L-methionine [cytosol] + H+ [cytosol] + phosphate [cytosol]. Glycyl-L-methionine transport via ABC system, periplasmatic, no gene assigned.
- Glycylphenylalanine [extracellular space] ⇌ Glycylphenylalanine [periplasm]. Glycylphenylalanine diffusion extracellular to periplasm, no gene assigned.
- ATP [cytosol] + Glycylphenylalanine [periplasm] + H2O [cytosol] → ADP [cytosol] + Glycylphenylalanine [cytosol] + H+ [cytosol] + phosphate [cytosol]. Glycyl-L-phenylalanine transport via ABC system, periplasmatic, no gene assigned.
- Glycylproline [extracellular space] ⇌ Glycylproline [periplasm]. Glycylproline diffusion extracellular to periplasm, no gene assigned.
- ATP [cytosol] + Glycylproline [periplasm] + H2O [cytosol] → ADP [cytosol] + Glycylproline [cytosol] + H+ [cytosol] + phosphate [cytosol]. Glycyl-L-proline transport via ABC system, periplasmatic, no gene assigned.
- Glycyl-L-tyrosine [extracellular space] ⇌ Glycyl-L-tyrosine [periplasm]. Glycyl-L-tyrosine diffusion extracellular to periplasm, no gene assigned.
- ATP [cytosol] + Glycyl-L-tyrosine [periplasm] + H2O [cytosol] → ADP [cytosol] + Glycyl-L-tyrosine [cytosol] + H+ [cytosol] + phosphate [cytosol]. Glycyl-L-tyrosine transport via ABC system, periplasmatic, no gene assigned.
- Glycine [extracellular space] ⇌ Glycine [periplasm]. Glycine diffusion extracellular to periplasm, no gene assigned.
- Glycine [periplasm] + H+ [periplasm] ⇌ Glycine [cytosol] + H+ [cytosol]. Glycine Reversible Transport via Proton Symport, periplasmatic, no gene assigned.
- Gemfibrozil 1-O-Beta-Glucuronide [extracellular space] ⇌ Gemfibrozil 1-O-Beta-Glucuronide [periplasm]. Gemfibrozil 1-O-Beta-Glucuronide diffusion extracellular to periplasm, no gene assigned.
- Gemfibrozil 1-O-Beta-Glucuronide [periplasm] + H+ [periplasm] → Gemfibrozil 1-O-Beta-Glucuronide [cytosol] + H+ [cytosol]. Glucuronate transport in via proton symport Gemfibrozil 1-O-Beta-Glucuronide, periplasmatic, no gene assigned.
- M3 Glucuronide [extracellular space] ⇌ M3 Glucuronide [periplasm]. M3 Glucuronide diffusion extracellular to periplasm, no gene assigned.
- M3 Glucuronide [periplasm] + H+ [periplasm] → M3 Glucuronide [cytosol] + H+ [cytosol]. Glucuronate transport in via proton symport M3 Glucuronide, periplasmatic, no gene assigned.
- Gemfibrozil M3 (Benzoic Acid Metabolite) [cytosol] → Gemfibrozil M3 (Benzoic Acid Metabolite) [periplasm]. beta-glucuronidase reaction product export Gemfibrozil M3 (Benzoic Acid Metabolite), periplasmatic, no gene assigned.
- Gemfibrozil M3 (Benzoic Acid Metabolite) [extracellular space] ⇌ Gemfibrozil M3 (Benzoic Acid Metabolite) [periplasm]. Gemfibrozil M3 (Benzoic Acid Metabolite) diffusion extracellular to periplasm, no gene assigned.
- M2 Glucuronide [extracellular space] ⇌ M2 Glucuronide [periplasm]. M2 Glucuronide diffusion extracellular to periplasm, no gene assigned.
- M2 Glucuronide [periplasm] + H+ [periplasm] → M2 Glucuronide [cytosol] + H+ [cytosol]. Glucuronate transport in via proton symport M2 Glucuronide, periplasmatic, no gene assigned.
- Gemfibrozil M2 (Benzyl Alcohol Metabolite) [cytosol] → Gemfibrozil M2 (Benzyl Alcohol Metabolite) [periplasm]. beta-glucuronidase reaction product export Gemfibrozil M2 (Benzyl Alcohol Metabolite), periplasmatic, no gene assigned.
- Gemfibrozil M2 (Benzyl Alcohol Metabolite) [extracellular space] ⇌ Gemfibrozil M2 (Benzyl Alcohol Metabolite) [periplasm]. Gemfibrozil M2 (Benzyl Alcohol Metabolite) diffusion extracellular to periplasm, no gene assigned.
- M1 Glucuronide [extracellular space] ⇌ M1 Glucuronide [periplasm]. M1 Glucuronide diffusion extracellular to periplasm, no gene assigned.
- M1 Glucuronide [periplasm] + H+ [periplasm] → M1 Glucuronide [cytosol] + H+ [cytosol]. Glucuronate transport in via proton symport M1 Glucuronide, periplasmatic, no gene assigned.
- Gemfibrozil M1 (4-Ring Hydroxylated Metabolite) [cytosol] → Gemfibrozil M1 (4-Ring Hydroxylated Metabolite) [periplasm]. beta-glucuronidase reaction product export Gemfibrozil M1 (4-Ring Hydroxylated Metabolite), periplasmatic, no gene assigned.
- Gemfibrozil M1 (4-Ring Hydroxylated Metabolite) [extracellular space] ⇌ Gemfibrozil M1 (4-Ring Hydroxylated Metabolite) [periplasm]. Gemfibrozil M1 (4-Ring Hydroxylated Metabolite) diffusion extracellular to periplasm, no gene assigned.
- Gemfibrozil [cytosol] → Gemfibrozil [periplasm]. beta-glucuronidase reaction product export Gemfibrozil, periplasmatic, no gene assigned.
- Gemfibrozil [extracellular space] ⇌ Gemfibrozil [periplasm]. Gemfibrozil diffusion extracellular to periplasm, no gene assigned.
- Guanosine [extracellular space] ⇌ Guanosine [periplasm]. Guanosine diffusion extracellular to periplasm, no gene assigned.
- Guanosine [periplasm] + H+ [periplasm] ⇌ Guanosine [cytosol] + H+ [cytosol]. Guanosine Transport in via Proton Symport Reversible, periplasmatic, no gene assigned.
- glucuronide-thiomethyl-acetaminophen conjugate [extracellular space] ⇌ glucuronide-thiomethyl-acetaminophen conjugate [periplasm]. glucuronide-thiomethyl-acetaminophen conjugate diffusion extracellular to periplasm, no gene assigned.
- glucuronide-thiomethyl-acetaminophen conjugate [periplasm] + H+ [periplasm] → glucuronide-thiomethyl-acetaminophen conjugate [cytosol] + H+ [cytosol]. Glucuronate transport in via proton symport glucuronide-thiomethyl-acetaminophen conjugate, periplasmatic, no gene assigned.
- H2O [extracellular space] ⇌ H2O [periplasm]. Water diffusion extracellular to periplasm, no gene assigned.
- H2O [periplasm] ⇌ H2O [cytosol]. H2O Transport via Diffusion, periplasmatic, no gene assigned.
- Hydrogen [cytosol] ⇌ Hydrogen [periplasm]. hydrogen transport, periplasmatic, no gene assigned.
- Hydrogen [extracellular space] ⇌ Hydrogen [periplasm]. Hydrogen diffusion extracellular to periplasm, no gene assigned.
- Hexadecanoate (n-C16:0) [extracellular space] ⇌ Hexadecanoate (n-C16:0) [periplasm]. Hexadecanoate (n-C16:0) diffusion extracellular to periplasm, no gene assigned.
- H+ [periplasm] + Hexadecanoate (n-C16:0) [periplasm] → H+ [cytosol] + Hexadecanoate (n-C16:0) [cytosol]. Hexadecanoate transport via proton symport, periplasmatic, no gene assigned.
- hexanesulfonate [extracellular space] ⇌ hexanesulfonate [periplasm]. hexanesulfonate diffusion extracellular to periplasm, no gene assigned.
- ATP [cytosol] + H2O [cytosol] + hexanesulfonate [periplasm] → ADP [cytosol] + H+ [cytosol] + hexanesulfonate [cytosol] + phosphate [cytosol]. hexanesulfonate transport via ABC system, periplasmatic, no gene assigned.
- ATP [cytosol] + H2O [cytosol] + Hg2+ [cytosol] → ADP [cytosol] + H+ [cytosol] + Hg2+ [periplasm] + phosphate [cytosol]. Mercury (Hg+2) ABC transporter, periplasmatic, no gene assigned.
- Hg2+ [extracellular space] ⇌ Hg2+ [periplasm]. Hg2+ diffusion extracellular to periplasm, no gene assigned.
- L-histidine [extracellular space] ⇌ L-histidine [periplasm]. L-histidine diffusion extracellular to periplasm, no gene assigned.
- L-histidine [cytosol] ⇌ L-histidine [periplasm]. Transport of L-Histidine by Y+ Transporter, periplasmatic, no gene assigned.
- ATP [cytosol] + H2O [cytosol] + L-histidine [periplasm] → ADP [cytosol] + H+ [cytosol] + L-histidine [cytosol] + phosphate [cytosol]. L-histidine transport via ABC system, periplasmatic (EC 3.6.3.21), no gene assigned.
- H+ [periplasm] + L-histidine [periplasm] → H+ [cytosol] + L-histidine [cytosol]. L histidine transport in via proton symport, periplasmatic, no gene assigned.
- Hesperetin 3,7-Diglucuronide [extracellular space] ⇌ Hesperetin 3,7-Diglucuronide [periplasm]. Hesperetin 3,7-Diglucuronide diffusion extracellular to periplasm, no gene assigned.
- H+ [periplasm] + Hesperetin 3,7-Diglucuronide [periplasm] → H+ [cytosol] + Hesperetin 3,7-Diglucuronide [cytosol]. Glucuronate transport in via proton symport Hesperetin 3 7-Diglucuronide, periplasmatic, no gene assigned.
- Hesperetin 3-O-Glucuronide 7-Sulfate [extracellular space] ⇌ Hesperetin 3-O-Glucuronide 7-Sulfate [periplasm]. Hesperetin 3-O-Glucuronide 7-Sulfate diffusion extracellular to periplasm, no gene assigned.
- H+ [periplasm] + Hesperetin 3-O-Glucuronide 7-Sulfate [periplasm] → H+ [cytosol] + Hesperetin 3-O-Glucuronide 7-Sulfate [cytosol]. Glucuronate transport in via proton symport Hesperetin 3-O-Glucuronide 7-Sulfate, periplasmatic, no gene assigned.
- Hesperetin 3-O-Glucuronide (Aglycone Of Hesperidin) [extracellular space] ⇌ Hesperetin 3-O-Glucuronide (Aglycone Of Hesperidin) [periplasm]. Hesperetin 3-O-Glucuronide (Aglycone Of Hesperidin) diffusion extracellular to periplasm, no gene assigned.
- H+ [periplasm] + Hesperetin 3-O-Glucuronide (Aglycone Of Hesperidin) [periplasm] → H+ [cytosol] + Hesperetin 3-O-Glucuronide (Aglycone Of Hesperidin) [cytosol]. Glucuronate transport in via proton symport Hesperetin 3-O-Glucuronide (Aglycone Of Hesperidin), periplasmatic, no gene assigned.
- Hesperetin 3-O-Glucuronide (Aglycone Of Hesperidin) [cytosol] → Hesperetin 3-O-Glucuronide (Aglycone Of Hesperidin) [periplasm]. beta-glucuronidase reaction product export Hesperetin 3-O-Glucuronide (Aglycone Of Hesperidin), periplasmatic, no gene assigned.
- Hesperetin 3-O-Sulfate [cytosol] → Hesperetin 3-O-Sulfate [periplasm]. beta-glucuronidase reaction product export Hesperetin 3-O-Sulfate, periplasmatic, no gene assigned.
- Hesperetin 3-O-Sulfate [extracellular space] ⇌ Hesperetin 3-O-Sulfate [periplasm]. Hesperetin 3-O-Sulfate diffusion extracellular to periplasm, no gene assigned.
- Hesperetin 7-O-Glucuronide 3-Sulfate [extracellular space] ⇌ Hesperetin 7-O-Glucuronide 3-Sulfate [periplasm]. Hesperetin 7-O-Glucuronide 3-Sulfate diffusion extracellular to periplasm, no gene assigned.
- H+ [periplasm] + Hesperetin 7-O-Glucuronide 3-Sulfate [periplasm] → H+ [cytosol] + Hesperetin 7-O-Glucuronide 3-Sulfate [cytosol]. Glucuronate transport in via proton symport Hesperetin 7-O-Glucuronide 3-Sulfate, periplasmatic, no gene assigned.
- Hesperetin 7-O-Glucuronide (Aglycone Of Hesperidin) [extracellular space] ⇌ Hesperetin 7-O-Glucuronide (Aglycone Of Hesperidin) [periplasm]. Hesperetin 7-O-Glucuronide (Aglycone Of Hesperidin) diffusion extracellular to periplasm, no gene assigned.
- H+ [periplasm] + Hesperetin 7-O-Glucuronide (Aglycone Of Hesperidin) [periplasm] → H+ [cytosol] + Hesperetin 7-O-Glucuronide (Aglycone Of Hesperidin) [cytosol]. Glucuronate transport in via proton symport Hesperetin 7-O-Glucuronide (Aglycone Of Hesperidin), periplasmatic, no gene assigned.
- Hesperetin 7-O-Glucuronide (Aglycone Of Hesperidin) [cytosol] → Hesperetin 7-O-Glucuronide (Aglycone Of Hesperidin) [periplasm]. beta-glucuronidase reaction product export Hesperetin 7-O-Glucuronide (Aglycone Of Hesperidin), periplasmatic, no gene assigned.
- Hesperetin 7-O-Sulfate [cytosol] → Hesperetin 7-O-Sulfate [periplasm]. beta-glucuronidase reaction product export Hesperetin 7-O-Sulfate, periplasmatic, no gene assigned.
- Hesperetin 7-O-Sulfate [extracellular space] ⇌ Hesperetin 7-O-Sulfate [periplasm]. Hesperetin 7-O-Sulfate diffusion extracellular to periplasm, no gene assigned.
- Hesperetin [cytosol] → Hesperetin [periplasm]. beta-glucuronidase reaction product export Hesperetin, periplasmatic, no gene assigned.
- Hesperetin [extracellular space] ⇌ Hesperetin [periplasm]. Hesperetin diffusion extracellular to periplasm, no gene assigned.
- Hypoxanthine [extracellular space] ⇌ Hypoxanthine [periplasm]. Hypoxanthine diffusion extracellular to periplasm, no gene assigned.
- Hypoxanthine [periplasm] → Hypoxanthine [cytosol]. Hypoxanthine transport irreversible, periplasmatic, no gene assigned.
- H+ [extracellular space] ⇌ H+ [periplasm]. proton diffusion extracellular to periplasm, no gene assigned.
- ibuprofen acyl glucuronide [extracellular space] ⇌ ibuprofen acyl glucuronide [periplasm]. ibuprofen acyl glucuronide diffusion extracellular to periplasm, no gene assigned.
- H+ [periplasm] + ibuprofen acyl glucuronide [periplasm] → H+ [cytosol] + ibuprofen acyl glucuronide [cytosol]. Glucuronate transport in via proton symport ibuprofen acyl glucuronide, periplasmatic, no gene assigned.
- ibuprofen-S [cytosol] → ibuprofen-S [periplasm]. beta-glucuronidase reaction product export ibuprofen-S, periplasmatic, no gene assigned.
- ibuprofen-S [extracellular space] ⇌ ibuprofen-S [periplasm]. ibuprofen-S diffusion extracellular to periplasm, no gene assigned.
- L-Idonate [extracellular space] ⇌ L-Idonate [periplasm]. L-Idonate diffusion extracellular to periplasm, no gene assigned.
- H+ [periplasm] + L-Idonate [periplasm] ⇌ H+ [cytosol] + L-Idonate [cytosol]. L-idonate transport via proton symport, reversible, periplasmatic (EC 3.6.3), no gene assigned.
- L-isoleucine [extracellular space] ⇌ L-isoleucine [periplasm]. L-isoleucine diffusion extracellular to periplasm, no gene assigned.
- ATP [cytosol] + H2O [cytosol] + L-isoleucine [periplasm] → ADP [cytosol] + H+ [cytosol] + L-isoleucine [cytosol] + phosphate [cytosol]. L-isoleucine transport via ABC system, periplasmatic, no gene assigned.
- H+ [periplasm] + L-isoleucine [periplasm] ⇌ H+ [cytosol] + L-isoleucine [cytosol]. L-isoleucine reversible transport via proton symport, periplasmatic, no gene assigned.
- Indomethacin Glucuronide [extracellular space] ⇌ Indomethacin Glucuronide [periplasm]. Indomethacin Glucuronide diffusion extracellular to periplasm, no gene assigned.
- H+ [periplasm] + Indomethacin Glucuronide [periplasm] → H+ [cytosol] + Indomethacin Glucuronide [cytosol]. Glucuronate transport in via proton symport Indomethacin Glucuronide, periplasmatic, no gene assigned.
- Indomethacin [cytosol] → Indomethacin [periplasm]. beta-glucuronidase reaction product export Indomethacin, periplasmatic, no gene assigned.
- Indomethacin [extracellular space] ⇌ Indomethacin [periplasm]. Indomethacin diffusion extracellular to periplasm, no gene assigned.
- indole-3-acetate [extracellular space] ⇌ indole-3-acetate [periplasm]. indole-3-acetate diffusion extracellular to periplasm, no gene assigned.
- H+ [periplasm] + indole-3-acetate [periplasm] ⇌ H+ [cytosol] + indole-3-acetate [cytosol]. Indole-3-acetate transport in via proton symport reversible, periplasmatic, no gene assigned.
- Indole [extracellular space] ⇌ Indole [periplasm]. Indole diffusion extracellular to periplasm, no gene assigned.
- H+ [periplasm] + Indole [periplasm] ⇌ H+ [cytosol] + Indole [cytosol]. Indole transport via proton symport, reversible, periplasmatic, no gene assigned.
- Inosine [extracellular space] ⇌ Inosine [periplasm]. Inosine diffusion extracellular to periplasm, no gene assigned.
- H+ [periplasm] + Inosine [periplasm] ⇌ H+ [cytosol] + Inosine [cytosol]. Inosine Transport in via Proton Symport, Reversible, periplasmatic, no gene assigned.
- Indanyl Glucuronide M1 [extracellular space] ⇌ Indanyl Glucuronide M1 [periplasm]. Indanyl Glucuronide M1 diffusion extracellular to periplasm, no gene assigned.
- H+ [periplasm] + Indanyl Glucuronide M1 [periplasm] → H+ [cytosol] + Indanyl Glucuronide M1 [cytosol]. Glucuronate transport in via proton symport Indanyl Glucuronide M1, periplasmatic, no gene assigned.
- Indinavir [cytosol] → Indinavir [periplasm]. beta-glucuronidase reaction product export Indinavir, periplasmatic, no gene assigned.
- Indinavir [extracellular space] ⇌ Indinavir [periplasm]. Indinavir diffusion extracellular to periplasm, no gene assigned.
- Isethionic acid [extracellular space] ⇌ Isethionic acid [periplasm]. Isethionic acid diffusion extracellular to periplasm, no gene assigned.
- ATP [cytosol] + H2O [cytosol] + Isethionic acid [periplasm] → ADP [cytosol] + H+ [cytosol] + Isethionic acid [cytosol] + phosphate [cytosol]. isethionate transport via ABC system, periplasmatic, no gene assigned.
- Isoniazid [extracellular space] ⇌ Isoniazid [periplasm]. Isoniazid diffusion extracellular to periplasm, no gene assigned.
- Isoniazid [periplasm] ⇌ Isoniazid [cytosol]. Isoniazid permease, periplasmatic, no gene assigned.
- Isosorbide 5-Mononitrate 2-Beta-D-Glucuronide [extracellular space] ⇌ Isosorbide 5-Mononitrate 2-Beta-D-Glucuronide [periplasm]. Isosorbide 5-Mononitrate 2-Beta-D-Glucuronide diffusion extracellular to periplasm, no gene assigned.
- H+ [periplasm] + Isosorbide 5-Mononitrate 2-Beta-D-Glucuronide [periplasm] → H+ [cytosol] + Isosorbide 5-Mononitrate 2-Beta-D-Glucuronide [cytosol]. Glucuronate transport in via proton symport Isosorbide 5-Mononitrate 2-Beta-D-Glucuronide, periplasmatic, no gene assigned.
- Isosorbide 5-Mononitrate [cytosol] → Isosorbide 5-Mononitrate [periplasm]. beta-glucuronidase reaction product export Isosorbide 5-Mononitrate, periplasmatic, no gene assigned.
- Isosorbide 5-Mononitrate [extracellular space] ⇌ Isosorbide 5-Mononitrate [periplasm]. Isosorbide 5-Mononitrate  diffusion extracellular to periplasm, no gene assigned.
- Ketoprofen Glucuronide [extracellular space] ⇌ Ketoprofen Glucuronide [periplasm]. Ketoprofen Glucuronide diffusion extracellular to periplasm, no gene assigned.
- H+ [periplasm] + Ketoprofen Glucuronide [periplasm] → H+ [cytosol] + Ketoprofen Glucuronide [cytosol]. Glucuronate transport in via proton symport Ketoprofen Glucuronide, periplasmatic, no gene assigned.
- Ketoprofen (2-(3-Benzoylphenyl)Propionic Acid) [cytosol] → Ketoprofen (2-(3-Benzoylphenyl)Propionic Acid) [periplasm]. beta-glucuronidase reaction product export Ketoprofen (2-(3-Benzoylphenyl)Propionic Acid), periplasmatic, no gene assigned.
- Ketoprofen (2-(3-Benzoylphenyl)Propionic Acid) [extracellular space] ⇌ Ketoprofen (2-(3-Benzoylphenyl)Propionic Acid) [periplasm]. Ketoprofen (2-(3-Benzoylphenyl)Propionic Acid) diffusion extracellular to periplasm, no gene assigned.
- potassium [extracellular space] ⇌ potassium [periplasm]. potassium diffusion extracellular to periplasm, no gene assigned.
- potassium [periplasm] ⇌ potassium [cytosol]. potassium transport via uniport reversible (facilitated diffusion), periplasmatic, no gene assigned.
- H+ [periplasm] + potassium [cytosol] → H+ [cytosol] + potassium [periplasm]. potassium proton antiporter irreversible, periplasmatic, no gene assigned.
- Lactulose [extracellular space] ⇌ Lactulose [periplasm]. Lactulose diffusion extracellular to periplasm, no gene assigned.
- H+ [periplasm] + Lactulose [periplasm] ⇌ H+ [cytosol] + Lactulose [cytosol]. Lactulose transport via proton symport, periplasmatic, no gene assigned.
- D-lactate [extracellular space] ⇌ D-lactate [periplasm]. D-lactate diffusion extracellular to periplasm, no gene assigned.
- H+ [periplasm] + D-lactate [periplasm] ⇌ H+ [cytosol] + D-lactate [cytosol]. D-Lactate Transport via Proton Symport, periplasmatic, no gene assigned.
- L-lactate [extracellular space] ⇌ L-lactate [periplasm]. L-lactate diffusion extracellular to periplasm, no gene assigned.
- H+ [periplasm] + L-lactate [periplasm] ⇌ H+ [cytosol] + L-lactate [cytosol]. L-Lactate Reversible Transport via Proton Symport, periplasmatic, no gene assigned.
- Lactose [extracellular space] ⇌ Lactose [periplasm]. Lactose diffusion extracellular to periplasm, no gene assigned.
- ATP [cytosol] + H2O [cytosol] + Lactose [periplasm] → ADP [cytosol] + H+ [cytosol] + Lactose [cytosol] + phosphate [cytosol]. lactose transport via ABC system (import), periplasmatic, no gene assigned.
- H+ [periplasm] + Lactose [periplasm] ⇌ H+ [cytosol] + Lactose [cytosol]. Lactose transport via proton symport, periplasmatic, no gene assigned.
- L-cysteate(1-) [extracellular space] ⇌ L-cysteate(1-) [periplasm]. L-cysteate(1-) diffusion extracellular to periplasm, no gene assigned.
- L-cysteate(1-) [periplasm] + ATP [cytosol] + H2O [cytosol] → L-cysteate(1-) [cytosol] + ADP [cytosol] + H+ [cytosol] + phosphate [cytosol]. L-cysteate transport via ABC system, periplasmatic, no gene assigned.
- L-leucine [extracellular space] ⇌ L-leucine [periplasm]. L-leucine diffusion extracellular to periplasm, no gene assigned.
- ATP [cytosol] + H2O [cytosol] + L-leucine [periplasm] → ADP [cytosol] + H+ [cytosol] + L-leucine [cytosol] + phosphate [cytosol]. L-leucine transport via ABC system, periplasmatic, no gene assigned.
- H+ [periplasm] + L-leucine [periplasm] ⇌ H+ [cytosol] + L-leucine [cytosol]. L-leucine reversible transport via proton symport, periplasmatic, no gene assigned.
- Losartan-E3174/ losartan-M6 [cytosol] → Losartan-E3174/ losartan-M6 [periplasm]. beta-glucuronidase reaction product export Losartan-E3174/ losartan-M6, periplasmatic, no gene assigned.
- Losartan-E3174/ losartan-M6 [extracellular space] ⇌ Losartan-E3174/ losartan-M6 [periplasm]. Losartan-E3174/ losartan-M6 diffusion extracellular to periplasm, no gene assigned.
- Losartan-N1-glucuronide [extracellular space] ⇌ Losartan-N1-glucuronide [periplasm]. Losartan-N1-glucuronide diffusion extracellular to periplasm, no gene assigned.
- H+ [periplasm] + Losartan-N1-glucuronide [periplasm] → H+ [cytosol] + Losartan-N1-glucuronide [cytosol]. Glucuronate transport in via proton symport Losartan-N1-glucuronide, periplasmatic, no gene assigned.
- Losartan-M4 (glucuronide derivative) [extracellular space] ⇌ Losartan-M4 (glucuronide derivative) [periplasm]. Losartan-M4 (glucuronide derivative) diffusion extracellular to periplasm, no gene assigned.
- H+ [periplasm] + Losartan-M4 (glucuronide derivative) [periplasm] → H+ [cytosol] + Losartan-M4 (glucuronide derivative) [cytosol]. Glucuronate transport in via proton symport Losartan-M4 (glucuronide derivative), periplasmatic, no gene assigned.
- Losartan-N2-glucuronide / Losartan-M7 [extracellular space] ⇌ Losartan-N2-glucuronide / Losartan-M7 [periplasm]. Losartan-N2-glucuronide / Losartan-M7 diffusion extracellular to periplasm, no gene assigned.
- H+ [periplasm] + Losartan-N2-glucuronide / Losartan-M7 [periplasm] → H+ [cytosol] + Losartan-N2-glucuronide / Losartan-M7 [cytosol]. Glucuronate transport in via proton symport Losartan-N2-glucuronide / Losartan-M7, periplasmatic, no gene assigned.
- Losartan [cytosol] → Losartan [periplasm]. beta-glucuronidase reaction product export Losartan, periplasmatic, no gene assigned.
- Losartan [extracellular space] ⇌ Losartan [periplasm]. Losartan diffusion extracellular to periplasm, no gene assigned.
- Glycodeoxycholic Acid [extracellular space] ⇌ Glycodeoxycholic Acid [periplasm]. Glycodeoxycholic Acid diffusion extracellular to periplasm, no gene assigned.
- Maltohexaose [extracellular space] ⇌ Maltohexaose [periplasm]. Maltohexaose diffusion extracellular to periplasm, no gene assigned.
- ATP [cytosol] + H2O [cytosol] + Maltohexaose [periplasm] → ADP [cytosol] + H+ [cytosol] + Maltohexaose [cytosol] + phosphate [cytosol]. maltohexaose transport via ABC system, periplasmatic, no gene assigned.
- maltotriose [extracellular space] ⇌ maltotriose [periplasm]. maltotriose diffusion extracellular to periplasm, no gene assigned.
- ATP [cytosol] + H2O [cytosol] + maltotriose [periplasm] → ADP [cytosol] + H+ [cytosol] + maltotriose [cytosol] + phosphate [cytosol]. Maltotriose transport via ABC system, periplasmatic (EC 3.6.3), no gene assigned.
- Maltose [extracellular space] ⇌ Maltose [periplasm]. Maltose diffusion extracellular to periplasm, no gene assigned.
- ATP [cytosol] + H2O [cytosol] + Maltose [periplasm] → ADP [cytosol] + H+ [cytosol] + Maltose [cytosol] + phosphate [cytosol]. maltose transport via ABC system, periplasmatic (EC 3.6.3.19), no gene assigned.
- Maltose [periplasm] + Phosphoenolpyruvate [cytosol] → Maltose 6-phosphate [cytosol] + Pyruvate [cytosol]. maltose transport via PEP:Pyr PTS, periplasmatic, no gene assigned.
- L-malate [extracellular space] ⇌ L-malate [periplasm]. (S)-malate(2-) diffusion extracellular to periplasm, no gene assigned.
- 2 H+ [periplasm] + L-malate [periplasm] → 2 H+ [cytosol] + L-malate [cytosol]. Malate transport via proton symport (2 H), periplasmatic, no gene assigned.
- H+ [periplasm] + L-malate [periplasm] ⇌ H+ [cytosol] + L-malate [cytosol]. L-malate reversible transport via proton symport, periplasmatic, no gene assigned.
- D-Mannose 6-phosphate [extracellular space] ⇌ D-Mannose 6-phosphate [periplasm]. D-Mannose 6-phosphate diffusion extracellular to periplasm, no gene assigned.
- D-Mannose 6-phosphate [periplasm] + 2 phosphate [cytosol] → D-Mannose 6-phosphate [cytosol] + 2 phosphate [periplasm]. Mannose-6-phosphate transport via phosphate antiport, periplasmatic, no gene assigned.
- mannotriose (beta-1,4) [extracellular space] ⇌ mannotriose (beta-1,4) [periplasm]. mannotriose (beta-1,4) diffusion extracellular to periplasm, no gene assigned.
- ATP [cytosol] + H2O [cytosol] + mannotriose (beta-1,4) [periplasm] → ADP [cytosol] + H+ [cytosol] + mannotriose (beta-1,4) [cytosol] + phosphate [cytosol]. mannotriose transport via ABC transporter, periplasmatic, no gene assigned.
- D-Mannose [extracellular space] ⇌ D-Mannose [periplasm]. D-Mannose diffusion extracellular to periplasm, no gene assigned.
- ATP [cytosol] + H2O [cytosol] + D-Mannose [periplasm] → ADP [cytosol] + H+ [cytosol] + D-Mannose [cytosol] + phosphate [cytosol]. mannose transport via ABC transporter, periplasmatic, no gene assigned.
- D-Mannose [periplasm] + Phosphoenolpyruvate [cytosol] → D-Mannose 6-phosphate [cytosol] + Pyruvate [cytosol]. D-mannose transport via PEP:Pyr PTS, periplasmatic, no gene assigned.
- Midazolam-Glucuronide [extracellular space] ⇌ Midazolam-Glucuronide [periplasm]. Midazolam-Glucuronide diffusion extracellular to periplasm, no gene assigned.
- H+ [periplasm] + Midazolam-Glucuronide [periplasm] → H+ [cytosol] + Midazolam-Glucuronide [cytosol]. Glucuronate transport in via proton symport Midazolam-glucuronide, periplasmatic, no gene assigned.
- Midazolam Glucuronide [extracellular space] ⇌ Midazolam Glucuronide [periplasm]. Midazolam Glucuronide diffusion extracellular to periplasm, no gene assigned.
- H+ [periplasm] + Midazolam Glucuronide [periplasm] → H+ [cytosol] + Midazolam Glucuronide [cytosol]. Glucuronate transport in via proton symport Midazolam Glucuronide, periplasmatic, no gene assigned.
- Midazolam [cytosol] → Midazolam [periplasm]. beta-glucuronidase reaction product export Midazolam, periplasmatic, no gene assigned.
- Midazolam [extracellular space] ⇌ Midazolam [periplasm]. Midazolam diffusion extracellular to periplasm, no gene assigned.
- methanol [extracellular space] ⇌ methanol [periplasm]. methanol diffusion extracellular to periplasm, no gene assigned.
- methanol [periplasm] ⇌ methanol [cytosol]. Methanol Diffusion, periplasmatic, no gene assigned.
- L-methionyl-L-alanine [extracellular space] ⇌ L-methionyl-L-alanine [periplasm]. L-methionyl-L-alanine diffusion extracellular to periplasm, no gene assigned.
- ATP [cytosol] + H2O [cytosol] + L-methionyl-L-alanine [periplasm] → ADP [cytosol] + H+ [cytosol] + L-methionyl-L-alanine [cytosol] + phosphate [cytosol]. L-methionyl-L-alanine transport via ABC system, periplasmatic, no gene assigned.
- L-methionine-R-sulfoxide [extracellular space] ⇌ L-methionine-R-sulfoxide [periplasm]. L-methionine-R-sulfoxide diffusion extracellular to periplasm, no gene assigned.
- ATP [cytosol] + H2O [cytosol] + L-methionine-R-sulfoxide [periplasm] → ADP [cytosol] + H+ [cytosol] + L-methionine-R-sulfoxide [cytosol] + phosphate [cytosol]. L-methionine R-oxide transport via ABC system, periplasmatic, no gene assigned.
- L-Methionine Sulfoxide [extracellular space] ⇌ L-Methionine Sulfoxide [periplasm]. L-Methionine Sulfoxide diffusion extracellular to periplasm, no gene assigned.
- ATP [cytosol] + H2O [cytosol] + L-Methionine Sulfoxide [periplasm] → ADP [cytosol] + H+ [cytosol] + L-Methionine Sulfoxide [cytosol] + phosphate [cytosol]. L-methionine S-oxide transport via ABC system, periplasmatic, no gene assigned.
- D-Methionine [extracellular space] ⇌ D-Methionine [periplasm]. D-Methionine diffusion extracellular to periplasm, no gene assigned.
- ATP [cytosol] + H2O [cytosol] + D-Methionine [periplasm] → ADP [cytosol] + H+ [cytosol] + D-Methionine [cytosol] + phosphate [cytosol]. D-methionine transport via ABC system, periplasmatic, no gene assigned.
- L-methionine [extracellular space] ⇌ L-methionine [periplasm]. L-methionine diffusion extracellular to periplasm, no gene assigned.
- magnesium [extracellular space] ⇌ magnesium [periplasm]. magnesium diffusion extracellular to periplasm, no gene assigned.
- ATP [cytosol] + H2O [cytosol] + magnesium [periplasm] → ADP [cytosol] + H+ [cytosol] + magnesium [cytosol] + phosphate [cytosol]. magnesium transport via ABC system, periplasmatic, no gene assigned.
- magnesium [cytosol] ⇌ magnesium [periplasm]. magnesium transport in/out via permease (no H+), periplasmatic, no gene assigned.
- Misonidazole Glucuronide [extracellular space] ⇌ Misonidazole Glucuronide [periplasm]. Misonidazole Glucuronide diffusion extracellular to periplasm, no gene assigned.
- H+ [periplasm] + Misonidazole Glucuronide [periplasm] → H+ [cytosol] + Misonidazole Glucuronide [cytosol]. Glucuronate transport in via proton symport Misonidazole Glucuronide, periplasmatic, no gene assigned.
- Misonidazole [cytosol] → Misonidazole [periplasm]. beta-glucuronidase reaction product export Misonidazole, periplasmatic, no gene assigned.
- Misonidazole [extracellular space] ⇌ Misonidazole [periplasm]. Misonidazole diffusion extracellular to periplasm, no gene assigned.
- Menaquinone 8 [cytosol] ⇌ Menaquinone 8 [periplasm]. Menaquinone Secretion/ Uptake (Menaquinone 8), periplasmatic, no gene assigned.
- Menaquinone 8 [extracellular space] ⇌ Menaquinone 8 [periplasm]. Menaquinone 8 diffusion extracellular to periplasm, no gene assigned.
- Mn2+ [extracellular space] ⇌ Mn2+ [periplasm]. Mn2+ diffusion extracellular to periplasm, no gene assigned.
- ATP [cytosol] + H2O [cytosol] + Mn2+ [periplasm] → ADP [cytosol] + H+ [cytosol] + Mn2+ [cytosol] + phosphate [cytosol]. manganese transport via ABC system, periplasmatic, no gene assigned.
- H+ [periplasm] + Mn2+ [periplasm] → H+ [cytosol] + Mn2+ [cytosol]. manganese transport in via proton symport, periplasmatic, no gene assigned.
- D-Mannitol [extracellular space] ⇌ D-Mannitol [periplasm]. D-Mannitol diffusion extracellular to periplasm, no gene assigned.
- D-Mannitol [periplasm] + Phosphoenolpyruvate [cytosol] → D-Mannitol 1-phosphate [cytosol] + Pyruvate [cytosol]. mannitol transport via PEP:Pyr PTS, periplasmatic, no gene assigned.
- 3-(n-Morpholino)Propanesulfonic Acid [extracellular space] ⇌ 3-(n-Morpholino)Propanesulfonic Acid [periplasm]. 3-(n-Morpholino)Propanesulfonic Acid diffusion extracellular to periplasm, no gene assigned.
- ATP [cytosol] + H2O [cytosol] + 3-(n-Morpholino)Propanesulfonic Acid [periplasm] → ADP [cytosol] + H+ [cytosol] + 3-(n-Morpholino)Propanesulfonic Acid [cytosol] + phosphate [cytosol]. MOPS transport via ABC system, periplasmatic, no gene assigned.